A KEGG organism pathway
Organism: Bacillus subtilis QB928 (Prokaryotes > Bacteria > Bacilli > Bacillus)
Projected from a reference pathway through KEGG orthologs, so not all of it need apply to this organism.

## Reaction sequence 1
1. Sulfate => Adenylyl sulfate. ATP + Sulfate <=> Diphosphate + Adenylyl sulfate (R00529, EC 2.7.7.4). Catalysed by sulfate adenylyltransferase: yitA (B657_10920), sat (B657_15590).
2. Adenylyl sulfate => 3'-Phosphoadenylyl sulfate. ATP + Adenylyl sulfate <=> ADP + 3'-Phosphoadenylyl sulfate (R00509, EC 2.7.1.25). Catalysed by adenylylsulfate kinase: yisZ (B657_10910), cysC (B657_15600).
3. 3'-Phosphoadenylyl sulfate => Sulfite. Thioredoxin + 3'-Phosphoadenylyl sulfate <=> Thioredoxin disulfide + Sulfite + Adenosine 3',5'-bisphosphate (R02021, EC 1.8.4.8). Catalysed by phosphoadenosine phosphosulfate reductase: yitB (B657_10930), cysH (B657_15570).
4. Sulfite => Hydrogen sulfide. Hydrogen sulfide + 3 NADP+ + 3 H2O <=> Sulfite + 3 NADPH + 3 H+ (R00858, EC 1.8.1.2). Catalysed by sulfite reductase (NADPH) flavoprotein alpha-component: cysJ (B657_33440); sulfite reductase (NADPH) hemoprotein beta-component: cysI (B657_33430).

## Further reactions
* Hydrogen sulfide => L-Cysteine. O-Acetyl-L-serine + Hydrogen sulfide <=> L-Cysteine + Acetate (R00897, EC 2.5.1.47). Catalysed by cysteine synthase: cysK (B657_00730), ytkP (B657_29970).

This pathway is Sulfur cycle - Bacillus subtilis QB928.
KEGG pathway bsq01320
Class: Pathway map

## Modules complete in this genome
* Cysteine biosynthesis, serine => cysteine (M00021)
* Assimilatory sulfate reduction, sulfate => H2S (M00176)
